One subsystem of AGORA2 Enterococcus faecalis UAA905, a genome-scale metabolic model of Enterococcus faecalis UAA905, version 2.01: 4 reactions and 2 genes.

1. L-Glutamate 5-Semialdehyde Dehydratase (Spontaneous)
   L-Glutamate 5-semialdehyde → 1-Pyrroline-5-carboxylate + H2O + H+  (cytosol)

2. ornithine carbamoyltransferase, EC 2.1.3.3
   Carbamoyl phosphate + Ornithine ⇌ L-citrulline + H+ + phosphate  (cytosol)
   Genes: 1157374.3.159_21.peg or 1157374.3.2113_21.peg

3. Ornithine Decarboxylase, EC 4.1.1.17
   H+ + Ornithine → CO2 + Putrescine  (cytosol)

4. Spermidine Synthase, EC 2.5.1.16
   S-Adenosylmethioninamine + Putrescine → 5-Methylthioadenosine + H+ + Spermidine  (cytosol)

Subsystem: Urea cycle